Bile acid biosynthesis in Homo sapiens (part 1 of 2)
Subsystem of blankName (saracardoso/Metabolic_Models), a genome-scale metabolic model of Homo sapiens. It holds 230 reactions and 97 genes.

1. MAR01581, EC 1.14.13.17
   cholesterol + H+ + NADPH + O2 -> 7alpha-hydroxycholesterol + H2O + NADP+  (endoplasmic reticulum)
   Genes: CYP7A1
   Evidence: PMID 1591235, 2106520, 7288293 Closed in the default model.

2. MAR01584, EC 1.1.1.181
   7alpha-hydroxycholesterol + NAD+ -> 7alpha-hydroxycholest-4-en-3-one + H+ + NADH  (endoplasmic reticulum)
   Genes: HSD3B7 Closed in the default model.

3. MAR01589, EC 1.14.13.95
   7alpha-hydroxycholest-4-en-3-one + H+ + NADPH + O2 -> 7alpha,12alpha-dihydroxycholest-4-en-3-one + H2O + NADP+  (endoplasmic reticulum)
   Genes: CYP8B1
   Evidence: PMID 1591235, 6806291 Closed in the default model.

4. MAR01590, EC 1.14.13.95
   7alpha-hydroxycholest-4-en-3-one + H+ + NADH + O2 -> 7alpha,12alpha-dihydroxycholest-4-en-3-one + H2O + NAD+  (endoplasmic reticulum)
   Genes: CYP8B1 Closed in the default model.

5. MAR01585, EC 1.1.1.181
   7alpha-hydroxycholesterol + NADP+ -> 7alpha-hydroxycholest-4-en-3-one + H+ + NADPH  (endoplasmic reticulum)
   Genes: HSD3B7
   Evidence: PMID 12679481 Closed in the default model.

6. MAR01595, EC 1.3.1.3, 1.3.99.6
   7alpha,12alpha-dihydroxycholest-4-en-3-one + H+ + NADPH -> 7alpha,12alpha-dihydroxy-5beta-cholestan-3-one + NADP+  (cytosol)
   Genes: AKR1D1
   Evidence: PMID 7508385 Closed in the default model.

7. MAR01598, EC 1.1.1.50
   7alpha,12alpha-dihydroxy-5beta-cholestan-3-one + H+ + NADH -> 5beta-cholestan-3alpha,7alpha,12alpha-triol + NAD+  (cytosol)
   Genes: AKR1C4
   Evidence: PMID 1591235, 3459552 Closed in the default model.

8. MAR01604, EC 1.14.13.15
   5beta-cholestan-3alpha,7alpha,12alpha-triol + H+ + NADPH + O2 -> 5beta-cholestane-3alpha,7alpha,12alpha,26-tetrol + H2O + NADP+  (cytosol)
   Genes: CYP27A1
   Evidence: PMID 1591235, 271969, 4026854, 7077149 Closed in the default model.

9. MAR01608, EC 1.14.13.15
   5beta-cholestane-3alpha,7alpha,12alpha,26-tetrol + NAD+ -> 3alpha,7alpha,12alpha-trihydroxy-5beta-cholestan-26-al + H+ + NADH  (cytosol)
   Genes: CYP27A1
   Evidence: PMID 1591235, 6338006 Closed in the default model.

10. MAR01611, EC 1.14.13.15
   3alpha,7alpha,12alpha-trihydroxy-5beta-cholestan-26-al + H2O + NAD+ -> 3alpha,7alpha,12alpha-trihydroxy-5beta-cholestanate + 2 H+ + NADH  (cytosol)
   Genes: CYP27A1
   Evidence: PMID 1591235, 5723340, 5914340 Closed in the default model.

11. MAR01627, EC 6.2.1.7
   3alpha,7alpha,12alpha-trihydroxy-5beta-cholestanate + ATP + CoA -> 25(R)THCA-CoA + AMP + PPi  (cytosol)
   Genes: SLC27A5 or SLC27A2
   Evidence: PMID 10479480, 10749848, 11980911

12. RE2626C (MAR03210)
   H2O + NADP+ + 3alpha,7alpha,12alpha-trihydroxy-5beta-cholestan-27-al <-> 3alpha,7alpha,12alpha-trihydroxy-5beta-cholestanate + 2 H+ + NADPH  (cytosol)
   Evidence: PMID 9210654, 9660774

13. Aldehyde Dehydrogenase (NAD+) (MAR03815), EC 1.2.1.3
   3alpha,7alpha,12alpha-trihydroxy-5beta-cholestanate + 2 H+ + NADH <-> H2O + NAD+ + 3alpha,7alpha,12alpha-trihydroxy-5beta-cholestan-27-al  (cytosol)
   Genes: ALDH3A1 or ALDH9A1
   Evidence: PMID 1591235

14. MAR01803, EC 1.14.13.15
   3alpha,7alpha,12alpha-trihydroxy-5beta-cholestan-26-al + H+ + NADH -> 5beta-cholestane-3alpha,7alpha,12alpha,27-tetraol + NAD+  (cytosol)
   Genes: CYP27A1
   Evidence: PMID 9660774 Closed in the default model.

15. MAR01804, EC 1.14.13.-
   5beta-cholestane-3alpha,7alpha,12alpha,27-tetraol + H+ + NADPH + O2 -> 5beta-cholestane-3alpha,7alpha,12alpha,27,27-pentaol + H2O + NADP+  (cytosol)
   Genes: CYP2E1 or CYP27A1
   Evidence: PMID 9210654, 9660774 Closed in the default model.

16. RE3252C (MAR03774)
   5beta-cholestane-3alpha,7alpha,12alpha,27,27-pentaol -> H2O + 3alpha,7alpha,12alpha-trihydroxy-5beta-cholestan-27-al  (cytosol)
   Evidence: PMID 9210654, 9660774 Closed in the default model.

17. RE3251C (MAR03766)
   5beta-cholestane-3alpha,7alpha,12alpha,26-tetrol + H+ + NADPH + O2 -> 5beta-cholestane-3alpha,7alpha,12alpha,27,27-pentaol + H2O + NADP+  (cytosol)
   Evidence: PMID 9210654, 9660774 Closed in the default model.

18. MAR01599, EC 1.1.1.50, 1.1.1.213
   7alpha,12alpha-dihydroxy-5beta-cholestan-3-one + H+ + NADPH -> 5beta-cholestan-3alpha,7alpha,12alpha-triol + NADP+  (cytosol)
   Genes: AKR1C2 or AKR1C1 or AKR1C3 or AKR1C4
   Evidence: PMID 1591235, 3459552 Closed in the default model.

19. MAR01605, EC 1.14.13.15
   5beta-cholestan-3alpha,7alpha,12alpha-triol + H+ + NADPH + O2 -> 5beta-cholestane-3alpha,7alpha,12alpha,26-tetrol + H2O + NADP+  (mitochondria)
   Genes: CYP27A1
   Evidence: PMID 1708392, 2019602, 9660774 Closed in the default model.

20. MAR01609, EC 1.14.13.15
   5beta-cholestane-3alpha,7alpha,12alpha,26-tetrol + NAD+ -> 3alpha,7alpha,12alpha-trihydroxy-5beta-cholestan-26-al + H+ + NADH  (mitochondria)
   Genes: CYP27A1 Closed in the default model.

21. MAR01613, EC 1.14.13.15
   3alpha,7alpha,12alpha-trihydroxy-5beta-cholestan-26-al + NADH + O2 -> 3alpha,7alpha,12alpha-trihydroxy-5beta-cholestanate + H2O + NAD+  (mitochondria)
   Genes: CYP27A1 Closed in the default model.

22. RE2626M (MAR03214)
   3alpha,7alpha,12alpha-trihydroxy-5beta-cholestan-27-al + H2O + NADP+ <-> 3alpha,7alpha,12alpha-trihydroxy-5beta-cholestanate + 2 H+ + NADPH  (mitochondria)
   Genes: CYP27A1
   Evidence: PMID 9210654, 9660774

23. Aldehyde Dehydrogenase (NAD+) (MAR03817), EC 1.2.1.3
   3alpha,7alpha,12alpha-trihydroxy-5beta-cholestanate + 2 H+ + NADH -> 3alpha,7alpha,12alpha-trihydroxy-5beta-cholestan-27-al + H2O + NAD+  (mitochondria)
   Genes: ALDH2 or ALDH1B1 or ALDH7A1
   Evidence: PMID 1591235 Closed in the default model.

24. MAR01806, EC 1.14.13.15
   3alpha,7alpha,12alpha-trihydroxy-5beta-cholestan-27-al + H+ + NADH <-> 5beta-cholestane-3alpha,7alpha,12alpha,27-tetraol + NAD+  (mitochondria)
   Genes: CYP27A1
   Evidence: PMID 9660774

25. MAR01802, EC 1.14.13.-
   5beta-cholestan-3alpha,7alpha,12alpha-triol + H+ + NADPH + O2 <-> 5beta-cholestane-3alpha,7alpha,12alpha,27-tetraol + H2O + NADP+  (mitochondria)
   Genes: CYP2E1 or CYP27A1
   Evidence: PMID 9660774, 9660774, 9210654

26. MAR01805, EC 1.14.13.-
   5beta-cholestane-3alpha,7alpha,12alpha,27-tetraol + H+ + NADPH + O2 -> 5beta-cholestane-3alpha,7alpha,12alpha,27,27-pentaol + H2O + NADP+  (mitochondria)
   Genes: CYP2E1 or CYP27A1
   Evidence: PMID 9210654, 9660774 Closed in the default model.

27. MAR01807, EC 1.14.13.15
   3alpha,7alpha,12alpha-trihydroxy-5beta-cholestan-27-al + H2O -> 5beta-cholestane-3alpha,7alpha,12alpha,27,27-pentaol  (mitochondria)
   Genes: CYP27A1
   Evidence: PMID 9210654, 9660774 Closed in the default model.

28. MAR01614, EC 1.14.13.15
   3alpha,7alpha,12alpha-trihydroxy-5beta-cholestan-26-al + NADPH + O2 -> 3alpha,7alpha,12alpha-trihydroxy-5beta-cholestanate + H2O + NADP+  (mitochondria)
   Genes: CYP27A1
   Evidence: PMID 1708392, 9660774 Closed in the default model.

29. MAR01610, EC 1.14.13.15
   5beta-cholestane-3alpha,7alpha,12alpha,26-tetrol + NADP+ -> 3alpha,7alpha,12alpha-trihydroxy-5beta-cholestan-26-al + H+ + NADPH  (mitochondria)
   Genes: CYP27A1
   Evidence: PMID 1708392, 9660774 Closed in the default model.

30. RE2625M (MAR03209), EC 1.14.13.67
   5beta-cholestane-3alpha,7alpha,12alpha,26-tetrol + NAD+ -> 3alpha,7alpha,12alpha-trihydroxy-5beta-cholestan-27-al + H+ + NADH  (mitochondria)
   Genes: CYP27A1
   Evidence: PMID 9660774 Closed in the default model.

31. RE3251M (MAR03768)
   5beta-cholestane-3alpha,7alpha,12alpha,26-tetrol + H+ + NADPH + O2 -> 5beta-cholestane-3alpha,7alpha,12alpha,27,27-pentaol + H2O + NADP+  (mitochondria)
   Genes: CYP27A1
   Evidence: PMID 9210654, 9660774 Closed in the default model.

32. MAR01624, EC 6.2.1.7
   3alpha,7alpha,12alpha-trihydroxy-5beta-cholestanate + ATP + CoA -> 25(R)THCA-CoA + AMP + PPi  (endoplasmic reticulum)
   Genes: SLC27A5 or SLC27A2
   Evidence: PMID 10198260, 3183523, 8301225

33. MAR01625, EC 6.2.1.7
   3alpha,7alpha,12alpha-trihydroxy-5beta-cholestanate + ATP + CoA -> 25(R)THCA-CoA + AMP + PPi  (peroxisome)
   Genes: SLC27A5 or SLC27A2

34. MAR01632, EC 5.1.99.4
   25(R)THCA-CoA -> 25(S)THCA-CoA  (peroxisome)
   Genes: AMACR
   Evidence: PMID 11864182, 11060344, 10709654, 11060344, 11060344

35. MAR01638, EC 1.3.3.6, 1.17.99.-
   25(S)THCA-CoA + FADH2 + O2 -> 3alpha,7alpha,12alpha-trihydroxy-5beta-cholest-24-enoyl-CoA + FAD + 2 H2O  (peroxisome)
   Genes: ACOX3 or ACOX1

36. MAR01642, EC 4.2.1.107
   3alpha,7alpha,12alpha-trihydroxy-5beta-cholest-24-enoyl-CoA + H2O -> (24R,25R)3alpha,7alpha,12alpha,24-tetrahydroxy-5beta-cholestanoyl-CoA  (peroxisome)
   Genes: ACAA1 and EHHADH and HSD17B4
   Evidence: PMID 8902629

37. MAR01646, EC 1.1.1.35, 1.1.1.211
   (24R,25R)3alpha,7alpha,12alpha,24-tetrahydroxy-5beta-cholestanoyl-CoA + NAD+ -> 3alpha,7alpha,12alpha-trihydroxy-5beta-24-oxocholestanoyl-CoA + H+ + NADH  (peroxisome)
   Genes: ACAA1 and EHHADH and HSD17B4
   Evidence: PMID 11330072

38. MAR01652, EC 2.3.1.176, 2.3.1.16
   3alpha,7alpha,12alpha-trihydroxy-5beta-24-oxocholestanoyl-CoA + CoA -> choloyl-CoA + propanoyl-CoA  (peroxisome)
   Genes: ACAA1 or SCP2 or MYO5B
   Evidence: PMID 1121274, 11356164, 6378901

39. MAR01663, EC 3.1.2.27
   choloyl-CoA + H2O -> cholate + CoA + H+  (peroxisome)
   Genes: ACOT8
   Evidence: PMID 11454857, 10944470, 10817395, 11673457

40. MAR01667, EC 2.3.1.65
   choloyl-CoA + taurine -> CoA + taurocholate  (peroxisome)
   Genes: BAAT
   Evidence: PMID 10884298, 12239217, 12543708, 15026425, 3741411, 6884990

41. Bile Acid Coenzyme A: Amino Acid N-Acyltransferase (MAR00083), EC 2.3.1.65
   choloyl-CoA + glycine -> CoA + glycocholate  (peroxisome)
   Genes: BAAT Closed in the default model.

42. Hydroxysteroid (17-Beta) Dehydrogenase 4 (MAR01458), EC 3.10.1.1
   3alpha,7alpha,12alpha-trihydroxy-5beta-cholest-24-enoyl-CoA + H+ + NADPH + O2 -> 3alpha,7alpha,12alpha-trihydroxy-5beta-24-oxocholestanoyl-CoA + H2O + NADP+  (peroxisome)
   Genes: HSD17B4

43. MAR01639, EC 1.3.3.6, 1.17.99.-
   25(S)THCA-CoA + O2 -> 3alpha,7alpha,12alpha-trihydroxy-5beta-cholest-24-enoyl-CoA + H2O2  (peroxisome)
   Genes: ACOX3 or ACOX1
   Evidence: PMID 11356170, 8943006

44. MAR01635, EC 5.1.99.4
   25(R)THCA-CoA -> 25(S)THCA-CoA  (mitochondria)
   Genes: AMACR
   Evidence: PMID 11864182, 11060344, 10709654, 11060344, 11060344

45. MAR01637, EC 1.3.3.6, 1.17.99.-
   25(S)THCA-CoA + O2 -> 3alpha,7alpha,12alpha-trihydroxy-5beta-cholest-24-enoyl-CoA + H2O2  (mitochondria)
   Genes: ACOX3 or ACOX1
   Evidence: PMID 10709654

46. MAR01653, EC 2.3.1.176, 2.3.1.16
   3alpha,7alpha,12alpha-trihydroxy-5beta-24-oxocholestanoyl-CoA + CoA -> choloyl-CoA + propanoyl-CoA  (mitochondria)
   Genes: ACAA1 or SCP2 or MYO5B
   Evidence: PMID 1121274, 11356164, 6378901

47. MAR01662, EC 3.1.2.27
   choloyl-CoA + H2O -> cholate + CoA + H+  (mitochondria)
   Genes: ACOT8
   Evidence: PMID 11454857, 10944470, 10817395, 11673457

48. MAR03799, EC 3.1.2.2
   H2O + propanoyl-CoA -> CoA + H+ + propanoate  (mitochondria)
   Genes: ACOT7 or ACOT2 or BAAT or ACOT4 or ACOT1 or ACOT6
   Evidence: PMID 11013297, 11013297

49. MAR01659
   ATP [cytosol] + choloyl-CoA [cytosol] + H2O [cytosol] -> ADP [cytosol] + choloyl-CoA [peroxisome] + H+ [cytosol] + Pi [cytosol]
   Genes: IDH3G or PDZD4 or ABCD1 or SLC6A8 or PNCK or DUSP9 or SSR4 or SRPK3 or BCAP31 or PLXNB3 or L1CAM
   Evidence: PMID 18619829 Closed in the default model.

50. MAR01660, EC 3.1.2.27
   choloyl-CoA + H2O -> cholate + CoA + H+  (cytosol)
   Genes: ACOT8
   Evidence: PMID 10884298 Closed in the default model.

51. MAR01830, EC 1.14.13.17
   cholate + H2O + NADP+ -> 3alpha,12alpha-dihydroxy-5beta-cholanate + H+ + NADPH + O2  (cytosol)
   Genes: CYP7A1
   Evidence: PMID 12393855, 11344576 Closed in the default model.

52. MAR01832, EC 6.2.1.7
   3alpha,12alpha-dihydroxy-5beta-cholanate + ATP + CoA <-> AMP + deoxycholoyl-CoA + PPi  (cytosol)
   Genes: SLC27A5 or SLC27A2
   Evidence: PMID 6639941

53. MAR01835, EC 2.3.1.65
   CoA + H+ + taurodeoxycholate <-> deoxycholoyl-CoA + taurine  (cytosol)
   Genes: BAAT
   Evidence: PMID 11980911, 11980911, 10884298

54. MAR10069
   deoxycholoyl-CoA + glycine -> CoA + glycodeoxycholate  (cytosol)

55. MAR01834, EC 3.5.1.24
   3alpha,12alpha-dihydroxy-5beta-cholanate + glycine + H+ <-> glycodeoxycholate + H2O  (cytosol)

56. Glycodeoxycholic acid sulfotransferase (MAR12242), EC 2.8.2.14
   glycodeoxycholate + PAPS -> H+ + PAP + Glycodeoxycholic acid 3-sulfate  (cytosol)
   Genes: SULT2A1
   Evidence: PMID 16949895, 19131563, 25210150 Closed in the default model.

57. MAR01843, EC 2.8.2.14
   PAPS + taurolithocholate <-> H+ + PAP + sulfotaurolithocholate  (cytosol)
   Genes: SULT2A1

58. MAR01668, EC 2.3.1.65
   choloyl-CoA + taurine -> CoA + taurocholate  (cytosol)
   Genes: BAAT
   Evidence: PMID 10884298, 12239217, 12543708, 15026425, 3741411, 6884990 Closed in the default model.

59. Taurocholic acid sulfotransferase (MAR12286), EC 2.8.2.14
   PAPS + taurocholate -> H+ + PAP + Taurocholic acid 3-sulfate  (cytosol)
   Genes: SULT2A1
   Evidence: PMID 16949895, 19131563, 25210150 Closed in the default model.

60. MAR01723, EC 2.3.1.65
   chenodeoxycholoyl-CoA + taurine -> CoA + taurochenodeoxycholate  (cytosol)
   Genes: BAAT
   Evidence: PMID 12810727, 6884990 Closed in the default model.

61. Taurochenodeoxycholic acid 6alpha-hydroxylase (MAR12289), EC 1.14.13.97
   NADPH + O2 + taurochenodeoxycholate -> H2O + NADP+ + Taurohyocholic acid; N-(3alpha,6alpha,7alpha-Trihydroxy-5beta-cholan-24-oyl)taurine  (cytosol)
   Genes: CYP3A4
   Evidence: PMID 10216279, 17263554 Closed in the default model.

62. Taurochenodeoxycholic acid sulfotransferase (MAR12290), EC 2.8.2.14
   PAPS + taurochenodeoxycholate -> H+ + PAP + Taurochenodeoxycholic acid 3-sulfate  (cytosol)
   Genes: SULT2A1
   Evidence: PMID 16949895, 19131563, 25210150 Closed in the default model.

63. MAR01841, EC 6.2.1.-, 2.3.1.65
   AMP + H+ + PPi + taurolithocholate <-> ATP + lithocholate + taurine  (cytosol)
   Genes: BAAT
   Evidence: PMID 11980911, 11980911

64. MAR01838, EC 1.14.13.97
   2 H+ + lithocholate + NADPH + O2 -> H2O + hyodeoxycholate + NADP+  (cytosol)
   Genes: CYP3A4

65. UDP-Glucuronosyltransferase (UGT) cytosolic (hyodeoxycholic acid) (MAR12254), EC 2.4.1.17
   hyodeoxycholate + UDP-glucuronate -> H+ + UDP + Hyodeoxycholic acid-24glucuronide, HDCA-24G  (cytosol)
   Genes: UGT2A3 or UGT2A1 or UGT1A3
   Evidence: PMID 10529008, 8244999, 21995321, 23756265 Closed in the default model.

66. UDP-Glucuronosyltransferase (UGT) cytosolic (hyodeoxycholic acid) (MAR12258), EC 2.4.1.17
   hyodeoxycholate + UDP-glucuronate -> H+ + UDP + Hyodeoxycholic acid-6glucuronide, HDCA-6G  (cytosol)
   Genes: UGT2A3 or UGT2B4 or UGT2B7 or UGT2A1
   Evidence: PMID 10529008, 8244999, 23756265 Closed in the default model.

67. MAR10121, EC 6.2.1.7
   ATP + CoA + hyodeoxycholate -> AMP + H+ + PPi + hyodeoxycholoyl-CoA  (cytosol)

68. MAR10122
   H2O + hyodeoxycholoyl-CoA -> CoA + hyodeoxycholate  (cytosol) Closed in the default model.

69. MAR10123
   taurine + hyodeoxycholoyl-CoA -> CoA + H+ + tauro-hyodeoxycholic acid  (cytosol) Closed in the default model.

70. MAR10124
   glycine + hyodeoxycholoyl-CoA -> CoA + H+ + glycohyodeoxycholic acid  (cytosol)

71. MAR01839, EC 1.14.13.95
   H+ + lithocholate + NADPH + O2 -> 3alpha,12alpha-dihydroxy-5beta-cholanate + H2O + NADP+  (cytosol)
   Genes: CYP8B1
   Evidence: PMID 11980911

72. 3-dehydro-deoxycholic acid formation (MAR12154), EC 1.14.13.97
   3alpha,12alpha-dihydroxy-5beta-cholanate + H+ + NADPH + O2 -> 2 H2O + NADP+ + 3-dehydro-Deoxycholate  (cytosol)
   Genes: CYP3A4
   Evidence: PMID 15708356, 17263554 Closed in the default model.

73. UDP-Glucuronosyltransferase (UGT) cytosolic (deoxycholic acid) (MAR12187), EC 2.4.1.17
   3alpha,12alpha-dihydroxy-5beta-cholanate + UDP-glucuronate -> UDP + Deoxycholic acid-24glucuronide, CDA-24G  (cytosol)
   Genes: UGT2B7 or UGT2A1
   Evidence: PMID 23756265, 21995321 Closed in the default model.

74. UDP-Glucuronosyltransferase (UGT) cytosolic (deoxycholic acid) (MAR12191), EC 2.4.1.17
   3alpha,12alpha-dihydroxy-5beta-cholanate + UDP-glucuronate -> UDP + Deoxycholic acid-3glucuronide, CDA-3G  (cytosol)
   Genes: UGT2B7 or UGT2A1
   Evidence: PMID 23756265, 21995321 Closed in the default model.

75. Deoxycholic acid sulfotransferase (MAR12197), EC 2.8.2.14
   3alpha,12alpha-dihydroxy-5beta-cholanate + PAPS -> H+ + PAP + Deoxycholic acid 3-sulfate  (cytosol)
   Genes: SULT2A1
   Evidence: PMID 16949895, 19131563, 25210150 Closed in the default model.

76. MAR01844, EC 6.2.1.-, 2.3.1.65
   AMP + glycolithocholate + H+ + PPi <-> ATP + glycine + lithocholate  (cytosol)
   Genes: BAAT
   Evidence: PMID 11980911, 11980911

77. MAR01670, EC 2.3.1.65
   choloyl-CoA + glycine -> CoA + glycocholate  (cytosol)
   Genes: BAAT
   Evidence: PMID 10884298, 12239217, 12543708, 15026425, 3741411, 6884990

78. Glycocholic acid sulfotransferase (MAR12236), EC 2.8.2.14
   glycocholate + PAPS -> H+ + PAP + Glycocholic acid 3-sulfate  (cytosol)
   Genes: SULT2A1
   Evidence: PMID 16949895, 19131563, 25210150 Closed in the default model.

79. MAR01722, EC 2.3.1.65
   chenodeoxycholoyl-CoA + glycine -> CoA + glycochenodeoxycholate  (cytosol)
   Genes: BAAT
   Evidence: PMID 12810727, 6884990 Closed in the default model.

80. Glycochenodeoxycholic acid sulfotransferase (MAR12239), EC 2.8.2.14
   glycochenodeoxycholate + PAPS -> H+ + PAP + Glycochenodeoxycholic acid 3-sulfate  (cytosol)
   Genes: SULT2A1
   Evidence: PMID 16949895, 19131563, 25210150 Closed in the default model.

81. Formation of Glycoursodeoxycholate (MAR10446)
   glycine + Ursodeoxycholyl Coenzyme A -> CoA + glycoursodeoxycholate  (cytosol)
   Genes: BAAT
   Evidence: PMID 11344576, 6631218 Closed in the default model.

82. Transport of Bile Acid, Glycoursodeoxycholate, Active Transport (MAR10452)
   ATP [cytosol] + glycoursodeoxycholate [cytosol] + H2O [cytosol] -> ADP [cytosol] + glycoursodeoxycholate [extracellular] + H+ [cytosol] + Pi [cytosol]
   Genes: ABCB11 or ABCC3 or ABCC11
   Evidence: PMID 19498215 Closed in the default model.

83. Glycoursodeoxycholic acid sulfotransferase (MAR12245), EC 2.8.2.14
   glycoursodeoxycholate + PAPS -> H+ + PAP + Glycoursodeoxycholic acid 3-sulfate  (cytosol)
   Genes: SULT2A1
   Evidence: PMID 16949895, 19131563, 25210150 Closed in the default model.

84. MAR10108
   glycine + hyocholoyl-CoA -> CoA + H+ + glycohyocholic acid  (cytosol)
   Evidence: PMID 12810727, 6884990

85. MAR10114
   glycine + dehydrocholoyl-CoA -> CoA + H+ + glycodehydrocholic acid  (cytosol)
   Evidence: PMID 12810727, 6884990

86. MAR10131
   glycine + ursodeoxycholoyl-CoA -> CoA + glycoursodeoxycholate  (cytosol)

87. 3-dehydro-lithocholic acid formation (MAR12158), EC 1.14.13.97
   H+ + lithocholate + NADPH + O2 -> 2 H2O + NADP+ + 3-dehydro-Lithocholate  (cytosol)
   Genes: CYP3A4
   Evidence: PMID 15708356, 17263554 Closed in the default model.

88. UDP-Glucuronosyltransferase (UGT) cytosolic (lithocholic acid) (MAR12272), EC 2.4.1.17
   lithocholate + UDP-glucuronate -> UDP + Lithocholic acid-24glucuronide, CDCA-24G  (cytosol)
   Genes: UGT2A3 or UGT2B7 or UGT2A1 or UGT1A3
   Evidence: PMID 17058234, 23756265, 25210150 Closed in the default model.

89. UDP-Glucuronosyltransferase (UGT) cytosolic (lithocholic acid) (MAR12276), EC 2.4.1.17
   lithocholate + UDP-glucuronate -> UDP + Lithocholic acid-3glucuronide, CDCA-3G  (cytosol)
   Genes: UGT2A3 or UGT2B7 or UGT2A1
   Evidence: PMID 17058234, 23756265, 25210150, 16749861, 10529008, 21995321 Closed in the default model.

90. Lithocholic acid sulfotransferase (MAR12282), EC 2.8.2.14
   lithocholate + PAPS -> H+ + PAP + Lithocholic acid 3-sulfate  (cytosol)
   Genes: SULT2A1
   Evidence: PMID 16949895, 19131563, 25210150 Closed in the default model.

91. Formation of Tauroursodeoxycholate (MAR10445)
   taurine + Ursodeoxycholyl Coenzyme A -> CoA + tauroursodeoxycholate  (cytosol)
   Genes: BAAT
   Evidence: PMID 11344576, 6631218 Closed in the default model.

92. Transport of Bile Acid, Tauroursodeoxycholate, Active Transport (MAR10451)
   ATP [cytosol] + H2O [cytosol] + tauroursodeoxycholate [cytosol] -> ADP [cytosol] + H+ [cytosol] + Pi [cytosol] + tauroursodeoxycholate [extracellular]
   Genes: ABCB11 or ABCC3 or ABCC11
   Evidence: PMID 19498215 Closed in the default model.

93. Tauroursodeoxycholic acid sulfotransferase (MAR12299), EC 2.8.2.14
   PAPS + tauroursodeoxycholate -> H+ + PAP + Tauroursodeoxycholic acid 3-sulfate  (cytosol)
   Genes: SULT2A1
   Evidence: PMID 16949895, 19131563, 25210150 Closed in the default model.

94. MAR10099
   taurine + omega-muricholoyl-CoA -> CoA + H+ + tauro-omega-muricholic acid  (cytosol)
   Evidence: PMID 12810727, 6884990

95. MAR10107
   taurine + hyocholoyl-CoA -> CoA + H+ + taurohyocholic acid  (cytosol)
   Evidence: PMID 12810727, 6884990

96. MAR10113
   taurine + dehydrocholoyl-CoA -> CoA + H+ + taurodehydrocholic acid  (cytosol)
   Evidence: PMID 12810727, 6884990

97. MAR10130
   taurine + ursodeoxycholoyl-CoA -> CoA + tauroursodeoxycholate  (cytosol)

98. 3-dehydrocholic acid formation (MAR12145), EC 1.14.13.97
   cholate + H+ + NADPH + O2 -> 2 H2O + NADP+ + 3-Dehydrocholic acid; 3oxo-7alpha,12alpha-Dihydroxy-5beta-cholan-24-oic acid  (cytosol)
   Genes: CYP3A4
   Evidence: PMID 15708356, 17263554 Closed in the default model.

99. UDP-Glucuronosyltransferase (UGT) cytosolic (cholic acid) (MAR12167), EC 2.4.1.17
   cholate + UDP-glucuronate -> UDP + Cholic acid-24glucuronide, CA-24G  (cytosol)
   Genes: UGT2A1
   Evidence: PMID 10529008, 8244999, 21995321, 23756265 Closed in the default model.

100. Cholic acid sulfotransferase (MAR12173), EC 2.8.2.14
   cholate + PAPS -> H+ + PAP + Cholic acid 3-sulfate  (cytosol)
   Genes: SULT2A1
   Evidence: PMID 16949895, 19131563, 25210150 Closed in the default model.

101. MAR01673, EC 1.3.1.3, 1.3.99.6
   7alpha-hydroxycholest-4-en-3-one + H+ + NADPH -> 7alpha-hydroxy-5beta-cholestan-3-one + NADP+  (cytosol)
   Genes: AKR1D1
   Evidence: PMID 7508385 Closed in the default model.

102. MAR01676, EC 1.1.1.213, 1.1.1.50
   7alpha-hydroxy-5beta-cholestan-3-one + H+ + NADPH -> 5beta-cholestane-3alpha,7alpha-diol + NADP+  (cytosol)
   Genes: AKR1C2 or AKR1C1 or AKR1C3 or AKR1C4
   Evidence: PMID 1554355, 1591235, 3459552 Closed in the default model.

103. MAR01681, EC 1.14.13.15
   5beta-cholestane-3alpha,7alpha-diol + H+ + NADPH + O2 -> 5beta-cholestane-3alpha,7alpha,26-triol + H2O + NADP+  (cytosol)
   Genes: CYP27A1
   Evidence: PMID 1708392, 2019602, 9660774 Closed in the default model.

104. RE1826C (MAR02935), EC 1.1.1.1
   5beta-cholestane-3alpha,7alpha-diol + H+ + NADPH + O2 -> H2O + NADP+ + 5beta-cholestane-3alpha,7alpha,27-triol  (cytosol)
   Evidence: PMID 11454857 Closed in the default model.

105. RE1804C (MAR02883), EC 1.5.3.11
   NAD+ + 5beta-cholestane-3alpha,7alpha,27-triol -> 3alpha,7alpha-dihydroxy-5beta-cholestan-26-al + H+ + NADH  (cytosol)
   Evidence: PMID 9660774 Closed in the default model.

106. MAR01684, EC 1.1.1.1
   3alpha,7alpha-dihydroxy-5beta-cholestan-26-al + H+ + NADH -> 5beta-cholestane-3alpha,7alpha,26-triol + NAD+  (cytosol)
   Genes: ADHFE1 or ADH6 or ADH1A or ADH7 or ADH1B or ADH5 or ADH4 or ADH1C
   Evidence: PMID 5487878, 6338006, 6379302 Closed in the default model.

107. MAR01692, EC 1.2.1.3
   3alpha,7alpha-dihydroxy-5beta-cholestan-26-al + H2O + NAD+ -> 3alpha,7alpha-dihydroxy-5beta-cholestanate + 2 H+ + NADH  (cytosol)
   Genes: ALDH3A2 or ALDH2 or ALDH1B1 or ALDH9A1 or ALDH7A1
   Evidence: PMID 11182138, 8155713, 9538213 Closed in the default model.

108. MAR01697, EC 6.2.1.28, 6.2.1.7
   3alpha,7alpha-dihydroxy-5beta-cholestanate + ATP + CoA -> 25(R)DHCA-CoA + AMP + PPi  (cytosol)
   Genes: SLC27A5 or SLC27A2
   Evidence: PMID 10479480, 10749848, 11980911

109. Propionyl Coenzyme A C2-Trimethyltridecanoyltransferase (MAR02941), EC 2.3.1.154
   25(R)DHCA-CoA + CoA + O2 -> chenodeoxycholoyl-CoA + H2O + propanoyl-CoA  (cytosol)
   Evidence: PMID 10706581 Closed in the default model.

110. MAR01718, EC 3.1.2.2
   chenodeoxycholoyl-CoA + H2O -> chenodiol + CoA + H+  (cytosol)
   Genes: ACOT7 or ACOT2 or BAAT or ACOT4 or ACOT1 or ACOT6
   Evidence: PMID 11673457, 11454857, 10944470, 10817395

111. MAR01726, EC 6.2.1.7
   AMP + chenodeoxycholoyl-CoA + PPi <-> ATP + chenodiol + CoA  (cytosol)
   Genes: SLC27A5 or SLC27A2
   Evidence: PMID 10749848, 10884298, 15026425, 438652, 6173037

112. MAR01729, EC 2.8.2.14
   chenodiol + PAPS -> H+ + PAP + sulfochenodeoxycholate  (cytosol)
   Genes: SULT2A1

113. MAR01730, EC 3.1.6.2
   H2O + sulfochenodeoxycholate -> chenodiol + H+ + sulfate  (cytosol)
   Genes: STS
   Evidence: PMID 1606923, 10049998 Closed in the default model.

114. RE1807C (MAR02889), EC 5.3.3.8
   3alpha,7alpha-dihydroxy-5beta-cholestan-26-al + H2O + NADP+ -> 3alpha,7alpha-dihydroxy-5beta-cholestanate + 2 H+ + NADPH  (cytosol)
   Evidence: PMID 9660774 Closed in the default model.

115. MAR01678, EC 1.1.1.50
   7alpha-hydroxy-5beta-cholestan-3-one + H+ + NADH -> 5beta-cholestane-3alpha,7alpha-diol + NAD+  (cytosol)
   Genes: AKR1C4
   Evidence: PMID 1554355, 1591235, 3459552 Closed in the default model.

116. MAR01682, EC 1.14.13.15
   5beta-cholestane-3alpha,7alpha-diol + H+ + NADPH + O2 -> 5beta-cholestane-3alpha,7alpha,26-triol + H2O + NADP+  (mitochondria)
   Genes: CYP27A1
   Evidence: PMID 1708392, 2019602, 9660774 Closed in the default model.